C_acetobutylicum (DriesClose/Validation-PaRMMoSaHN): L-tyrosine biosynthesis III
Organism: an organism or community that the file does not name
3 reactions and 6 genes.

- Chorismate -> Prephenate in the cytosol. Chorismate pyruvatemutase (EC 5.4.99.5), encoded by BCPNCO_04720.
- Oxaloacetate + Pretyrosine <-> L-Aspartate + Prephenate in the cytosol. L-arogenate:2-oxoglutarate aminotransferase (EC 2.6.1.78), encoded by BCPNCO_02110 or BCPNCO_05295 or BCPNCO_08855 or BCPNCO_09390 or BCPNCO_12185.
- 2-Oxoglutarate + Pretyrosine <-> L-Glutamate + Prephenate in the cytosol. L-arogenate:2-oxoglutarate aminotransferase (EC 2.6.1.79), encoded by BCPNCO_02110 or BCPNCO_09390 or BCPNCO_12185.